AGORA2 Escherichia coli KTE236: Glycerophospholipid metabolism (part 2 of 2)
Organism: Escherichia coli KTE236
204 reactions and 75 genes.

reaction | equation | compartment | EC | gene rule | PMID
isotetradecanoyl-1-acylglycerol-3-phosphate O-acyltransferase | 1-isotetradecanoyl-sn-glycerol 3-phosphate (12-methyl-tridecanoyl, iso-C14) + fa1coa,Iso-C14:0 CoA Isotetradecanoyl-CoA => Coenzyme A + proton + 1,2-diisotetradecanoyl-sn-glycerol 3-phosphate (12-methyl-tridecanoyl, iso-C14) | cytosol | 2.3.1.51 | A197_RS04470 or WP_000965711.1 | -
isotetradecanoyl-phosphatidate cytidylyltransferase | CTP + proton + 1,2-diisotetradecanoyl-sn-glycerol 3-phosphate (12-methyl-tridecanoyl, iso-C14) => CDP-1,2-diisotetradecanoylglycerol (12-methyl-tridecanoyl, iso-C14) + Diphosphate | cytosol | 2.7.7.41 | WP_019842250.1 or A197_RS20175 | -
isotetradecanoyl-CDPdiacylglycerolsn-glycerol-3-phosphate 3-phosphatidyltransferase | CDP-1,2-diisotetradecanoylglycerol (12-methyl-tridecanoyl, iso-C14) + Glycerol 3-phosphate => CMP + proton + Phosphatidylglycerophosphate (12-methyltridecanoyl, iso-C14) | cytosol | 2.7.8.5 | WP_001160187.1 or A197_RS10720 | -
isotetradecanoyl-Phosphatidylglycerophosphate phosphohydrolase | Water + Phosphatidylglycerophosphate (12-methyltridecanoyl, iso-C14) => Phosphatidylglycerol (12-methyltridecanoyl, iso-C14) + hydrogenphosphate | cytosol | 3.1.3.27 | (WP_000154043.1 or A197_RS18945) or (WP_001551012.1 or A197_RS14425) | -
isotetradecanoyl-CDPdiacylglycerol-serine O-phosphatidyltransferase | CDP-1,2-diisotetradecanoylglycerol (12-methyl-tridecanoyl, iso-C14) + L-serine => CMP + proton + Phosphatidylserine (12-methyl-tridecanoyl, iso-C14) | cytosol | 2.7.8.8 | A197_RS07085 | -
isotetradecanoyl-phosphatidylserine decarboxylase | proton + Phosphatidylserine (12-methyl-tridecanoyl, iso-C14) => Carbon dioxide + Phosphatidylethanolamine (12-methyl-tridecanoyl, iso-C14) | cytosol | 4.1.1.65 | A197_RS22420 or WP_000934925.1 | -
isopentadecanoyl-glycerol-3-phosphate O-acyltransferase | Glycerol 3-phosphate + proton + fa3coa,Iso-C15:0 CoA Isopentadecanoyl-CoA => 1-isopentadecanoyl-sn-glycerol 3-phosphate (13-methyl-tetradecanoyl, iso-C15) + Coenzyme A | cytosol | 2.3.1.15 | (WP_001272796.1 or A197_RS23000) or (A197_RS04260 and A197_RS15650) | -
isopentadecanoyl-1-acylglycerol-3-phosphate O-acyltransferase | 1-isopentadecanoyl-sn-glycerol 3-phosphate (13-methyl-tetradecanoyl, iso-C15) + fa3coa,Iso-C15:0 CoA Isopentadecanoyl-CoA => Coenzyme A + proton + 1,2-diisopentadecanoyl-sn-glycerol 3-phosphate (13-methyl-tetradecanoyl, iso-C15) | cytosol | 2.3.1.51 | A197_RS04470 or WP_000965711.1 | -
isopentadecanoyl-phosphatidate cytidylyltransferase | CTP + proton + 1,2-diisopentadecanoyl-sn-glycerol 3-phosphate (13-methyl-tetradecanoyl, iso-C15) => CDP-1,2-diisopentadecanoylglycerol (13-methyl-tetradecanoyl, iso-C15) + Diphosphate | cytosol | 2.7.7.41 | A197_RS20175 or WP_019842250.1 | -
isopentadecanoyl-CDPdiacylglycerolsn-glycerol-3-phosphate 3-phosphatidyltransferase | CDP-1,2-diisopentadecanoylglycerol (13-methyl-tetradecanoyl, iso-C15) + Glycerol 3-phosphate => CMP + proton + Phosphatidylglycerophosphate (13-methyltetradecanoyl, iso-C15) | cytosol | 2.7.8.5 | A197_RS10720 or WP_001160187.1 | -
isopentadecanoyl-Phosphatidylglycerophosphate phosphohydrolase | Water + Phosphatidylglycerophosphate (13-methyltetradecanoyl, iso-C15) => Phosphatidylglycerol (13-methyltetradecanoyl, iso-C15) + hydrogenphosphate | cytosol | 3.1.3.27 | (A197_RS18945 or WP_000154043.1) or (WP_001551012.1 or A197_RS14425) | -
isopentadecanoyl-CDPdiacylglycerol-serine O-phosphatidyltransferase | CDP-1,2-diisopentadecanoylglycerol (13-methyl-tetradecanoyl, iso-C15) + L-serine => CMP + proton + Phosphatidylserine (13-methyl-tetradecanoyl, iso-C15) | cytosol | 2.7.8.8 | A197_RS07085 | -
isopentadecanoyl-phosphatidylserine decarboxylase | proton + Phosphatidylserine (13-methyl-tetradecanoyl, iso-C15) => Carbon dioxide + Phosphatidylethanolamine (13-methyl-tetradecanoyl, iso-C15) | cytosol | 4.1.1.65 | A197_RS22420 or WP_000934925.1 | -
isohexadecanoyl-glycerol-3-phosphate O-acyltransferase | Glycerol 3-phosphate + proton + fa6coa,Iso-C16:0 CoA Isohexadecanoyl-CoA => 1-isohexadecanoyl-sn-glycerol 3-phosphate (14-methyl-pentadecanoyl, iso-C16) + Coenzyme A | cytosol | 2.3.1.15 | (A197_RS23000 or WP_001272796.1) or (A197_RS15650 and A197_RS04260) | -
isohexadecanoyl-1-acylglycerol-3-phosphate O-acyltransferase | 1-isohexadecanoyl-sn-glycerol 3-phosphate (14-methyl-pentadecanoyl, iso-C16) + fa6coa,Iso-C16:0 CoA Isohexadecanoyl-CoA => Coenzyme A + proton + 1,2-diisohexadecanoyl-sn-glycerol 3-phosphate (14-methyl-pentadecanoyl, iso-C16) | cytosol | 2.3.1.51 | A197_RS04470 or WP_000965711.1 | -
isohexadecanoyl-phosphatidate cytidylyltransferase | CTP + proton + 1,2-diisohexadecanoyl-sn-glycerol 3-phosphate (14-methyl-pentadecanoyl, iso-C16) => CDP-1,2-diisohexadecanoylglycerol (14-methyl-pentadecanoyl, iso-C16) + Diphosphate | cytosol | 2.7.7.41 | WP_019842250.1 or A197_RS20175 | -
isohexadecanoyl-CDPdiacylglycerolsn-glycerol-3-phosphate 3-phosphatidyltransferase | CDP-1,2-diisohexadecanoylglycerol (14-methyl-pentadecanoyl, iso-C16) + Glycerol 3-phosphate => CMP + proton + Phosphatidylglycerophosphate (14-methylpentadecanoyl, iso-C16) | cytosol | 2.7.8.5 | A197_RS10720 or WP_001160187.1 | -
isohexadecanoyl-Phosphatidylglycerophosphate phosphohydrolase | Water + Phosphatidylglycerophosphate (14-methylpentadecanoyl, iso-C16) => Phosphatidylglycerol (14-methylpentadecanoyl, iso-C16) + hydrogenphosphate | cytosol | 3.1.3.27 | (WP_000154043.1 or A197_RS18945) or (WP_001551012.1 or A197_RS14425) | -
isohexadecanoyl-CDPdiacylglycerol-serine O-phosphatidyltransferase | CDP-1,2-diisohexadecanoylglycerol (14-methyl-pentadecanoyl, iso-C16) + L-serine => CMP + proton + Phosphatidylserine (14-methyl-pentadecanoyl, iso-C16) | cytosol | 2.7.8.8 | A197_RS07085 | -
isohexadecanoyl-phosphatidylserine decarboxylase | proton + Phosphatidylserine (14-methyl-pentadecanoyl, iso-C16) => Carbon dioxide + Phosphatidylethanolamine (14-methyl-pentadecanoyl, iso-C16) | cytosol | 4.1.1.65 | WP_000934925.1 or A197_RS22420 | -
isoheptadecanoyl-glycerol-3-phosphate O-acyltransferase | Glycerol 3-phosphate + fa11coa, Iso-C17:0 CoA Isoheptadecanoyl-CoA => 1-isoheptadecanoyl-sn-glycerol 3-phosphate (15-methyl-hexadecanoyl, iso-C17) + Coenzyme A | cytosol | 2.3.1.15 | (WP_001272796.1 or A197_RS23000) or (A197_RS04260 and A197_RS15650) | -
isoheptadecanoyl-1-acylglycerol-3-phosphate O-acyltransferase | 1-isoheptadecanoyl-sn-glycerol 3-phosphate (15-methyl-hexadecanoyl, iso-C17) + fa11coa, Iso-C17:0 CoA Isoheptadecanoyl-CoA => Coenzyme A + 1,2-diisoheptadecanoyl-sn-glycerol 3-phosphate (15-methyl-hexadecanoyl, iso-C17) | cytosol | 2.3.1.51 | WP_000965711.1 or A197_RS04470 | -
isoheptadecanoyl-phosphatidate cytidylyltransferase | CTP + proton + 1,2-diisoheptadecanoyl-sn-glycerol 3-phosphate (15-methyl-hexadecanoyl, iso-C17) => CDP-1,2-diisoheptadecanoylglycerol (15-methyl-hexadecanoyl, iso-C17) + Diphosphate | cytosol | 2.7.7.41 | WP_019842250.1 or A197_RS20175 | -
isoheptadecanoyl-CDPdiacylglycerolsn-glycerol-3-phosphate 3-phosphatidyltransferase | CDP-1,2-diisoheptadecanoylglycerol (15-methyl-hexadecanoyl, iso-C17) + Glycerol 3-phosphate => CMP + proton + Phosphatidylglycerophosphate (15-methyl-hexadecanoyl, iso-C17) | cytosol | 2.7.8.5 | A197_RS10720 or WP_001160187.1 | -
isoheptadecanoyl-Phosphatidylglycerophosphate phosphohydrolase | Water + Phosphatidylglycerophosphate (15-methyl-hexadecanoyl, iso-C17) => Phosphatidylglycerol (15-methyl-hexadecanoyl, iso-C17) + hydrogenphosphate | cytosol | 3.1.3.27 | (WP_000154043.1 or A197_RS18945) or (A197_RS14425 or WP_001551012.1) | -
isoheptadecanoyl-CDPdiacylglycerol-serine O-phosphatidyltransferase | CDP-1,2-diisoheptadecanoylglycerol (15-methyl-hexadecanoyl, iso-C17) + L-serine => CMP + proton + Phosphatidylserine (15-methyl-hexadecanoyl, iso-C17) | cytosol | 2.7.8.8 | A197_RS07085 | -
isoheptadecanoyl-phosphatidylserine decarboxylase | proton + Phosphatidylserine (15-methyl-hexadecanoyl, iso-C17) => Carbon dioxide + Phosphatidylethanolamine (15-methyl-hexadecanoyl, iso-C17) | cytosol | 4.1.1.65 | WP_000934925.1 or A197_RS22420 | -
Glycerol-3-Phosphate Dehydrogenase (NAD) | Glycerol 3-phosphate + Nicotinamide adenine dinucleotide <=> Dihydroxyacetone phosphate + proton + Nicotinamide adenine dinucleotide - reduced | cytosol | 1.1.1.94 | A197_RS01595 or A197_RS01595 | -
Alkaline Phosphatase | Dihydroxyacetone phosphate + Water => glycerone + hydrogenphosphate | cytosol | 3.1.3.1 | (A197_RS19120 or WP_001445682.1) or WP_000114258.1 | -
Acyl-CoA:glycerone-phosphate O-acyltransferase | Acyl coenzyme A + Dihydroxyacetone phosphate <=> 1-acylglycerone 3-phosphate(2-) + Coenzyme A + proton | cytosol | - | WP_001122782.1 or A197_RS23170 | -
glycerol-3-phosphate dehydrogenase (NADP) | Glycerol 3-phosphate + Nicotinamide adenine dinucleotide phosphate => Dihydroxyacetone phosphate + proton + Nicotinamide adenine dinucleotide phosphate - reduced | cytosol | 1.1.1.94 | A197_RS01595 or A197_RS01595 | -
glycerol-3-phosphate dehydrogenase (ubiquinone-8) | Glycerol 3-phosphate + Ubiquinone-8 => Dihydroxyacetone phosphate + Ubiquinol-8 | cytosol | 1.1.99.5 | WP_001551774.1 | -
glycerol-3-phosphate dehydrogenase (menaquinone-8) | Glycerol 3-phosphate + Menaquinone 8 => Dihydroxyacetone phosphate + Menaquinol 8 | cytosol | 1.1.99.5 | A197_RS02610 or ((A197_RS08930 or WP_001551377.1) and A197_RS08935) | -
glycerol-3-phosphate dehydrogenase (demethylmenaquinone-8) | 2-Demethylmenaquinone 8 + Glycerol 3-phosphate => 2-Demethylmenaquinol 8 + Dihydroxyacetone phosphate | cytosol | 1.1.99.5 | A197_RS02610 or ((WP_001551377.1 or A197_RS08930) and A197_RS08935) | -
glycerol 3 phosphate dehydrogenase FAD irreversible | Flavin adenine dinucleotide oxidized + Glycerol 3-phosphate => Dihydroxyacetone phosphate + Flavin adenine dinucleotide reduced | cytosol | - | (WP_001551377.1 or A197_RS08930) or A197_RS02610 or A197_RS08935 or WP_001551774.1 | -
Phosphatidylserine syntase (n-C14:0) | CDP-1,2-ditetradecanoylglycerol + L-serine => CMP + proton + phosphatidylserine (ditetradecanoyl, n-C14:0) | cytosol | 2.7.8.8 | A197_RS07085 | -
Phosphatidylserine decarboxylase (n-C14:0) | proton + phosphatidylserine (ditetradecanoyl, n-C14:0) => Carbon dioxide + phosphatidylethanolamine (ditetradecanoyl, n-C14:0) | cytosol | 4.1.1.65 | WP_000934925.1 or A197_RS22420 | -
N-Acyl-L-amino-acid amidohydrolase | N-Acyl-L-amino acid + Water <=> R total + proton + L-2-Amino acid | cytosol | - | WP_001277792.1 | -
6-carboxyhexanoate-CoA ligase | ATP + Coenzyme A + Pimelate => AMP + Pimeloyl-CoA + Diphosphate | cytosol | 6.2.1.14 | - | -
diacylglycerol kinase (n-C12:0) | 1,2-Diacyl-sn-glycerol (didodecanoyl, n-C12:0) + ATP => ADP + proton + 1,2-didodecanoyl-sn-glycerol 3-phosphate | cytosol | 2.7.1.107 | WP_000002913.1 or A197_RS22995 | -
diacylglycerol kinase (n-C14:0) | 1,2-Diacyl-sn-glycerol (ditetradecanoyl, n-C14:0) + ATP => ADP + proton + 1,2-ditetradecanoyl-sn-glycerol 3-phosphate | cytosol | 2.7.1.107 | WP_000002913.1 or A197_RS22995 | -
diacylglycerol kinase (n-C14:1) | 1,2-Diacyl-sn-glycerol (ditetradec-7-enoyl, n-C14:1) + ATP => ADP + proton + 1,2-ditetradec-7-enoyl-sn-glycerol 3-phosphate | cytosol | 2.7.1.107 | WP_000002913.1 or A197_RS22995 | -
diacylglycerol kinase (n-C16:0) | 1,2-Diacyl-sn-glycerol (dihexadecanoyl, n-C16:0) + ATP => ADP + proton + 1,2-dihexadecanoyl-sn-glycerol 3-phosphate | cytosol | 2.7.1.107 | A197_RS22995 or WP_000002913.1 | -
diacylglycerol kinase (n-C16:1) | 1,2-Diacyl-sn-glycerol (dihexadec-9-enoyl, n-C16:1) + ATP => ADP + proton + 1,2-dihexadec-9-enoyl-sn-glycerol 3-phosphate | cytosol | 2.7.1.107 | WP_000002913.1 or A197_RS22995 | -
diacylglycerol kinase (n-C18:0) | 1,2-Diacyl-sn-glycerol (dioctadecanoyl, n-C18:0) + ATP => ADP + proton + 1,2-dioctadecanoyl-sn-glycerol 3-phosphate | cytosol | 2.7.1.107 | WP_000002913.1 or A197_RS22995 | -
diacylglycerol kinase (n-C18:1) | 1,2-Diacyl-sn-glycerol (dioctadec-11-enoyl, n-C18:1) + ATP => ADP + proton + 1,2-dioctadec-11-enoyl-sn-glycerol 3-phosphate | cytosol | 2.7.1.107 | WP_000002913.1 or A197_RS22995 | -
Ethanolamine-Phosphate Cytidylyltransferase | (2-Aminoethyl)phosphonate + CTP + proton => CMP-2-aminoethylphosphonate + Diphosphate | cytosol | 2.7.7.14 | A197_RS17940 | -
Glycerophosphodiester Phosphodiesterase (Glycerophosphocholine) | sn-Glycero-3-phosphocholine + Water => Choline + Glycerol 3-phosphate + proton | cytosol | 3.1.4.2, 3.1.4.46 | (WP_000779071.1 or A197_RS10090 or WP_000073563.1 or A197_RS02490) or A197_RS08945 | -
Choline dehydrogenase (NADP) | Choline + Nicotinamide adenine dinucleotide phosphate <=> betaine aldehyde + proton + Nicotinamide adenine dinucleotide phosphate - reduced | cytosol | - | WP_001519241.1 or A197_RS01705 or WP_001288713.1 or WP_000645196.1 or WP_001362455.1 or A197_RS14625 or A197_RS21885 or A197_RS19365 or A197_RS13315 or WP_001058802.1 | -
Phosphatidylcholine:Sterol O-Acyltransferase | cholesterol + Phosphatidylcholine => lysophosphatidylcholine + cholesterol ester | cytosol | 2.3.1.43 | WP_000524940.1 or WP_001550861.1 or A197_RS17175 | -
Lysolecithin 2,3-acylmutase | 2-Acyl-Sn-Glycero-3-Phosphocholine <=> lysophosphatidylcholine | cytosol | - | A197_RS21375 or WP_000251875.1 or A197_RS03715 or WP_000071134.1 | -
anteisoheptadecanoyl-Diacylglycerol kinase | 1,2-Dianteisoheptadecanoyl-sn-glycerol + ATP => ADP + proton + 1,2-dianteisoheptadecanoyl-sn-glycerol 3-phosphate (14-methyl-hexadecanoyl, anteiso-C17) | cytosol | 2.7.1.107 | WP_000002913.1 or A197_RS22995 | -
anteisopentadecanoyl-Diacylglycerol kinase | 1,2-Dianteisopentadecanoyl-sn-glycerol + ATP => ADP + proton + 1,2-dianteisopentadecanoyl-sn-glycerol 3-phosphate (12-methyl-tetradecanoyl, anteiso-C15) | cytosol | 2.7.1.107 | WP_000002913.1 or A197_RS22995 | -
isoheptadecanoyl-Diacylglycerol kinase | 1,2-Diisoheptadecanoyl-sn-glycerol + ATP => ADP + proton + 1,2-diisoheptadecanoyl-sn-glycerol 3-phosphate (15-methyl-hexadecanoyl, iso-C17) | cytosol | 2.7.1.107 | WP_000002913.1 or A197_RS22995 | -
isohexadecanoyl-Diacylglycerol kinase | 1,2-Diisohexadecanoyl-sn-glycerol + ATP => ADP + proton + 1,2-diisohexadecanoyl-sn-glycerol 3-phosphate (14-methyl-pentadecanoyl, iso-C16) | cytosol | 2.7.1.107 | WP_000002913.1 or A197_RS22995 | -
isopentadecanoyl-Diacylglycerol kinase | 1,2-Diisopentadecanoyl-sn-glycerol + ATP => ADP + proton + 1,2-diisopentadecanoyl-sn-glycerol 3-phosphate (13-methyl-tetradecanoyl, iso-C15) | cytosol | 2.7.1.107 | WP_000002913.1 or A197_RS22995 | -
isotetradecanoyl-Diacylglycerol kinase | 1,2-Diisotetradecanoyl-sn-glycerol + ATP => ADP + proton + 1,2-diisotetradecanoyl-sn-glycerol 3-phosphate (12-methyl-tridecanoyl, iso-C14) | cytosol | 2.7.1.107 | WP_000002913.1 or A197_RS22995 | -
Lysophospholipase L1 (2-acylglycerophosphoethanolamine, n-C12:0) | 1-Acyl-sn-glycero-3-phosphoethanolamine (n-C12:0) + Water => laurate + sn-Glycero-3-phosphoethanolamine + proton | cytosol | 3.1.1.5 | A197_RS00135 or WP_000487654.1 | -
Glycerophosphodiester phosphodiesterase (Glycerophosphoethanolamine) | sn-Glycero-3-phosphoethanolamine + Water => Ethanolamine + Glycerol 3-phosphate + proton | cytosol | 3.1.4.46 | (A197_RS02490 or WP_000779071.1 or A197_RS10090 or WP_000073563.1) or A197_RS08945 | -
Lysophospholipase L1 (2-acylglycerophosphoethanolamine, n-C14:0) | 1-Acyl-sn-glycero-3-phosphoethanolamine (n-C14:0) + Water => sn-Glycero-3-phosphoethanolamine + proton + tetradecanoate (n-C14:0) | cytosol | 3.1.1.5 | A197_RS00135 or WP_000487654.1 | -
Lysophospholipase L1 (2-acylglycerophosphoethanolamine, n-C14:1) | 1-Acyl-sn-glycero-3-phosphoethanolamine (n-C14:1) + Water => sn-Glycero-3-phosphoethanolamine + proton + tetradecenoate (n-C14:1) | cytosol | 3.1.1.5 | WP_000487654.1 or A197_RS00135 | -
Lysophospholipase L1 (2-acylglycerophosphoethanolamine, n-C16:0) | 1-Acyl-sn-glycero-3-phosphoethanolamine (n-C16:0) + Water => sn-Glycero-3-phosphoethanolamine + proton + Hexadecanoate (n-C16:0) | cytosol | 3.1.1.5 | A197_RS00135 or WP_000487654.1 | -
Lysophospholipase L1 (2-acylglycerophosphoethanolamine, n-C16:1) | 1-Acyl-sn-glycero-3-phosphoethanolamine (n-C16:1) + Water => sn-Glycero-3-phosphoethanolamine + proton + Hexadecenoate (n-C16:1) | cytosol | 3.1.1.5 | A197_RS00135 or WP_000487654.1 | -
Lysophospholipase L1 (2-acylglycerophosphoethanolamine, n-C18:0) | 1-Acyl-sn-glycero-3-phosphoethanolamine (n-C18:0) + Water => sn-Glycero-3-phosphoethanolamine + proton + octadecanoate (n-C18:0) | cytosol | 3.1.1.5 | WP_000487654.1 or A197_RS00135 | -
Lysophospholipase L1 (2-acylglycerophosphoethanolamine, n-C18:1) | 1-Acyl-sn-glycero-3-phosphoethanolamine (n-C18:1) + Water => sn-Glycero-3-phosphoethanolamine + proton + octadecenoate (n-C18:1) | cytosol | 3.1.1.5 | A197_RS00135 or WP_000487654.1 | -
Lysophospholipase L1 (2-acylglycerophosphoglycerol, n-C12:0) | 1-Acyl-sn-glycero-3-phosphoglycerol (n-C12:0) + Water => laurate + Glycerophosphoglycerol + proton | cytosol | 3.1.1.5 | WP_000487654.1 or A197_RS00135 | -
Glycerophosphodiester phosphodiesterase (Glycerophosphoglycerol) | Glycerophosphoglycerol + Water => Glycerol 3-phosphate + Glycerol + proton | cytosol | 3.1.4.46 | (A197_RS02490 or WP_000779071.1 or A197_RS10090 or WP_000073563.1) or A197_RS08945 | -
Lysophospholipase L1 (2-acylglycerophosphoglycerol, n-C14:0) | 1-Acyl-sn-glycero-3-phosphoglycerol (n-C14:0) + Water => Glycerophosphoglycerol + proton + tetradecanoate (n-C14:0) | cytosol | 3.1.1.5 | WP_000487654.1 or A197_RS00135 | -
Lysophospholipase L1 (2-acylglycerophosphoglycerol, n-C14:1) | 1-Acyl-sn-glycero-3-phosphoglycerol (n-C14:1) + Water => Glycerophosphoglycerol + proton + tetradecenoate (n-C14:1) | cytosol | 3.1.1.5 | WP_000487654.1 or A197_RS00135 | -
Lysophospholipase L1 (2-acylglycerophosphoglycerol, n-C16:0) | 1-Acyl-sn-glycero-3-phosphoglycerol (n-C16:0) + Water => Glycerophosphoglycerol + proton + Hexadecanoate (n-C16:0) | cytosol | 3.1.1.5 | WP_000487654.1 or A197_RS00135 | -
Lysophospholipase L1 (2-acylglycerophosphoglycerol, n-C16:1) | 1-Acyl-sn-glycero-3-phosphoglycerol (n-C16:1) + Water => Glycerophosphoglycerol + proton + Hexadecenoate (n-C16:1) | cytosol | 3.1.1.5 | A197_RS00135 or WP_000487654.1 | -
Lysophospholipase L1 (2-acylglycerophosphoglycerol, n-C18:0) | 1-Acyl-sn-glycero-3-phosphoglycerol (n-C18:0) + Water => Glycerophosphoglycerol + proton + octadecanoate (n-C18:0) | cytosol | 3.1.1.5 | A197_RS00135 or WP_000487654.1 | -
Lysophospholipase L1 (2-acylglycerophosphoglycerol, n-C18:1) | 1-Acyl-sn-glycero-3-phosphoglycerol (n-C18:1) + Water => Glycerophosphoglycerol + proton + octadecenoate (n-C18:1) | cytosol | 3.1.1.5 | WP_000487654.1 or A197_RS00135 | -
Lysophospholipase L2 (2-acylglycerophosphotidate, n-C12:0) | 2-dodecanoyl-sn-glycerol 3-phosphate + Water => laurate + Glycerol 3-phosphate + 2 proton | cytosol | 3.1.1.5 | A197_RS00135 or WP_000487654.1 | -
Lysophospholipase L2 (2-acylglycerophosphotidate, n-C14:0) | 2-tetradecanoyl-sn-glycerol 3-phosphate + Water => Glycerol 3-phosphate + 2 proton + tetradecanoate (n-C14:0) | cytosol | 3.1.1.5 | A197_RS00135 or WP_000487654.1 | -
Lysophospholipase L2 (2-acylglycerophosphotidate, n-C14:1) | 2-tetradec-7-enoyl-sn-glycerol 3-phosphate + Water => Glycerol 3-phosphate + 2 proton + tetradecenoate (n-C14:1) | cytosol | 3.1.1.5 | A197_RS00135 or WP_000487654.1 | -
Lysophospholipase L2 (2-acylglycerophosphotidate, n-C16:0) | 2-hexadecanoyl-sn-glycerol 3-phosphate + Water => Glycerol 3-phosphate + 2 proton + Hexadecanoate (n-C16:0) | cytosol | 3.1.1.5 | WP_000487654.1 or A197_RS00135 | -
Lysophospholipase L2 (2-acylglycerophosphotidate, n-C16:1) | 2-hexadec-9-enoyl-sn-glycerol 3-phosphate + Water => Glycerol 3-phosphate + 2 proton + Hexadecenoate (n-C16:1) | cytosol | 3.1.1.5 | A197_RS00135 or WP_000487654.1 | -
Lysophospholipase L2 (2-acylglycerophosphotidate, n-C18:0) | 2-octadecanoyl-sn-glycerol 3-phosphate + Water => Glycerol 3-phosphate + 2 proton + octadecanoate (n-C18:0) | cytosol | 3.1.1.5 | A197_RS00135 or WP_000487654.1 | -
Lysophospholipase L2 (2-acylglycerophosphotidate, n-C18:1) | 2-octadec-11-enoyl-sn-glycerol 3-phosphate + Water => Glycerol 3-phosphate + 2 proton + octadecenoate (n-C18:1) | cytosol | 3.1.1.5 | WP_000487654.1 or A197_RS00135 | -
Lysophospholipase L2 (2-acylglycerophosphoethanolamine, n-C12:0) | 2-Acyl-sn-glycero-3-phosphoethanolamine (n-C12:0) + Water => laurate + sn-Glycero-3-phosphoethanolamine + proton | cytosol | 3.1.1.5 | A197_RS00135 or WP_000487654.1 | -
Lysophospholipase L2 (2-acylglycerophosphoethanolamine, n-C14:0) | 2-Acyl-sn-glycero-3-phosphoethanolamine (n-C14:0) + Water => sn-Glycero-3-phosphoethanolamine + proton + tetradecanoate (n-C14:0) | cytosol | 3.1.1.5 | WP_000487654.1 or A197_RS00135 | -
Lysophospholipase L2 (2-acylglycerophosphoethanolamine, n-C14:1) | 2-Acyl-sn-glycero-3-phosphoethanolamine (n-C14:1) + Water => sn-Glycero-3-phosphoethanolamine + proton + tetradecenoate (n-C14:1) | cytosol | 3.1.1.5 | WP_000487654.1 or A197_RS00135 | -
Lysophospholipase L2 (2-acylglycerophosphoethanolamine, n-C16:0) | 2-Acyl-sn-glycero-3-phosphoethanolamine (n-C16:0) + Water => sn-Glycero-3-phosphoethanolamine + proton + Hexadecanoate (n-C16:0) | cytosol | 3.1.1.5 | A197_RS00135 or WP_000487654.1 | -
Lysophospholipase L2 (2-acylglycerophosphoethanolamine, n-C16:1) | 2-Acyl-sn-glycero-3-phosphoethanolamine (n-C16:1) + Water => sn-Glycero-3-phosphoethanolamine + proton + Hexadecenoate (n-C16:1) | cytosol | 3.1.1.5 | A197_RS00135 or WP_000487654.1 | -
Lysophospholipase L2 (2-acylglycerophosphoethanolamine, n-C18:0) | 2-Acyl-sn-glycero-3-phosphoethanolamine (n-C18:0) + Water => sn-Glycero-3-phosphoethanolamine + proton + octadecanoate (n-C18:0) | cytosol | 3.1.1.5 | WP_000487654.1 or A197_RS00135 | -
Lysophospholipase L2 (2-acylglycerophosphoethanolamine, n-C18:1) | 2-Acyl-sn-glycero-3-phosphoethanolamine (n-C18:1) + Water => sn-Glycero-3-phosphoethanolamine + proton + octadecenoate (n-C18:1) | cytosol | 3.1.1.5 | WP_000487654.1 or A197_RS00135 | -
Lysophospholipase L2 (2-acylglycerophosphoglycerol, n-C12:0) | 2-Acyl-sn-glycero-3-phosphoglycerol (n-C12:0) + Water => laurate + Glycerophosphoglycerol + proton | cytosol | 3.1.1.5 | A197_RS00135 or WP_000487654.1 | -
Lysophospholipase L2 (2-acylglycerophosphoglycerol, n-C14:0) | 2-Acyl-sn-glycero-3-phosphoglycerol (n-C14:0) + Water => Glycerophosphoglycerol + proton + tetradecanoate (n-C14:0) | cytosol | 3.1.1.5 | WP_000487654.1 or A197_RS00135 | -
Lysophospholipase L2 (2-acylglycerophosphoglycerol, n-C14:1) | 2-Acyl-sn-glycero-3-phosphoglycerol (n-C14:1) + Water => Glycerophosphoglycerol + proton + tetradecenoate (n-C14:1) | cytosol | 3.1.1.5 | A197_RS00135 or WP_000487654.1 | -
Lysophospholipase L2 (2-acylglycerophosphoglycerol, n-C16:0) | 2-Acyl-sn-glycero-3-phosphoglycerol (n-C16:0) + Water => Glycerophosphoglycerol + proton + Hexadecanoate (n-C16:0) | cytosol | 3.1.1.5 | A197_RS00135 or WP_000487654.1 | -
Lysophospholipase L2 (2-acylglycerophosphoglycerol, n-C16:1) | 2-Acyl-sn-glycero-3-phosphoglycerol (n-C16:1) + Water => Glycerophosphoglycerol + proton + Hexadecenoate (n-C16:1) | cytosol | 3.1.1.5 | WP_000487654.1 or A197_RS00135 | -
Lysophospholipase L2 (2-acylglycerophosphoglycerol, n-C18:0) | 2-Acyl-sn-glycero-3-phosphoglycerol (n-C18:0) + Water => Glycerophosphoglycerol + proton + octadecanoate (n-C18:0) | cytosol | 3.1.1.5 | A197_RS00135 or WP_000487654.1 | -
Lysophospholipase L2 (2-acylglycerophosphoglycerol, n-C18:1) | 2-Acyl-sn-glycero-3-phosphoglycerol (n-C18:1) + Water => Glycerophosphoglycerol + proton + octadecenoate (n-C18:1) | cytosol | 3.1.1.5 | WP_000487654.1 or A197_RS00135 | -
Serine-phosphoethanolamine ethanolaminephosphohydrolase | Water + Serine phosphoethanolamine <=> O-phosphonatoethanaminium(1-) + proton + L-serine | cytosol | - | A197_RS04380 | -
Phosphoethanolamine Cytidyltransferase | CTP + O-phosphonatoethanaminium(1-) + proton => CDP-ethanolamine(1-) + Diphosphate | cytosol | 2.7.7.14 | A197_RS17940 | -
Alkyl Acylglycerol Phosphoethanolamine Transferase | 1-alkyl 2-acylglycerol + CDP-ethanolamine(1-) + proton => 1-alkyl 2-acylglycerol 3-phosphoethanolamine + CMP + Water | cytosol | - | A197_RS20595 or WP_000964122.1 | -
S-Adenosyl-L-Methionine:Ethanolamine-Phosphate N-Methyltransferase | S-Adenosyl-L-methionine + O-phosphonatoethanaminium(1-) <=> N-methylethanolaminium phosphate(1-) + S-Adenosyl-L-homocysteine + proton | cytosol | 2.1.1.103 | WP_001551969.1 | -
CTP:N-methylethanolamine-phosphate cytidylyltransferase | N-methylethanolaminium phosphate(1-) + CTP + proton <=> CDP-N-methylethanolamine + Diphosphate | cytosol | - | A197_RS06445 or WP_000246131.1 | -